Path2Models BMID000000141779: Phenylalanine metabolism
Organism: Streptococcus pyogenes serotype M28 (strain MGAS6180)
10 reactions and 6 genes.
The model assigns no subsystems; reactions are grouped by the KEGG pathway of their KEGG reaction, so a group may be only a fragment of its pathway. Arrows are two-way because the pipeline did not curate directions.

- H(+) + NADH(2-) + acetyl-CoA(4-) <=> CoA + acetaldehyde + NAD(+) in the intracellular. acetaldehyde:NAD+ oxidoreductase (CoA-acetylating) (EC 1.2.1.10), encoded by M28_Spy0039 or MetaCyc_GHAD_71_MONOMER.
- H(+) + NADH(2-) + phenylacetaldehyde <=> 2-phenylethanol + NAD(+) in the intracellular. Phenylethylalcohol:NAD+ oxidoreductase (EC 1.1.1.1, 1.1.1.90), encoded by MetaCyc_GHAD_71_MONOMER or MetaCyc_GHAD_72_MONOMER.
- H(+) + NADH(2-) + 3-oxoadipyl-CoA(5-) <=> 3-hydroxyadipyl-CoA + NAD(+) in the intracellular. (S)-3-hydroxyacyl-CoA:NAD+ oxidoreductase (EC 1.1.1.157, 1.1.1.35), no gene assigned.
- H(+) + H2O + 2-phenylacetamide <=> H(+) + NH4(+) + phenylacetate in the intracellular. 2-phenylacetamide amidohydrolase (EC 3.5.1.4), encoded by M28_Spy0685.
- diphosphate(3-) + AMP + phenylacetyl-CoA(4-) <=> CoA + ATP + phenylacetate in the intracellular. Phenylacetate:CoA ligase (EC 6.2.1.-, 6.2.1.30), no gene assigned.
- H2O + oxepin-CoA <=> 3-oxo-5,6-dehydrosuberyl-CoA semialdehyde in the intracellular. 2-oxepin-2(3H)-ylideneacetyl-CoA hydrolyase (EC 3.7.1.16), no gene assigned.
- H2O + 3-oxo-5,6-dehydrosuberyl-CoA semialdehyde + NADP(+) <=> 2 H(+) + 3-oxo-5,6-dehydrosuberyl-CoA + NADPH in the intracellular. 3-oxo-5,6-dehydrosuberyl-CoA semialdehyde:NADP+ oxidoreductase (EC 1.17.1.7), no gene assigned.
- oxepin-CoA <=> 2-(1,2-epoxy-1,2-dihydrophenyl)acetyl-CoA in the intracellular. 2-(1,2-epoxy-1,2-dihydrophenyl)acetyl-CoA isomerase (EC 5.3.3.18), encoded by MetaCyc_GHAD_1551_MONOMER.
- H2O + 2-(1,2-epoxy-1,2-dihydrophenyl)acetyl-CoA + NADP(+) <=> H(+) + dioxygen + phenylacetyl-CoA(4-) + NADPH in the intracellular. phenylacetyl-CoA:oxygen oxidoreductase (1,2-epoxidizing) (EC 1.14.13.149), no gene assigned.
- 2-oxoglutarate + L-phenylalanine <=> keto-phenylpyruvate + L-glutamate in the intracellular. L-Phenylalanine:2-oxoglutarate aminotransferase (EC 2.6.1.1, 2.6.1.24, 2.6.1.42, 2.6.1.5, 2.6.1.57, 2.6.1.58, 2.6.1.60, 2.6.1.7, 2.6.1.9), encoded by MetaCyc_GHAD_568_MONOMER.